results_no_weight_file (opencobra/cobratoolbox): Reactions with no subsystem (part 21 of 24)
Organism: Escherichia coli str. K-12 substr. MG1655
6076 reactions.

5008. R06143_p
   H2O + (GlcA)1(GlcN)1(S)2 ⇌ D-Glucuronate + N2,6-Disulfo-D-glucosamine  (periplasm)

5009. sn-Glycero-3-phospho-1-inositol glycerophosphohydrolase (R01193_p)
   g3pi + H2O ⇌ Glycerol 3-phosphate + Myo-Inositol  (periplasm)

5010. myo-inositol-phosphate phosphohydrolase (R07343_p)
   H2O + myo-Inositol phosphate ⇌ Myo-Inositol + Phosphate  (periplasm)

5011. L-lysine:NAD+ oxidoreductase (deaminating, cyclizing) (R00445_p)
   lys-L + Nicotinamide adenine dinucleotide ⇌ H+ + NH3 + Nicotinamide adenine dinucleotide - reduced + delta1-Piperideine-2-carboxylate  (periplasm)

5012. rxn05850 (R00459_p)
   lys-L ⇌ L-pipecolic acid; piperidine-2-carboxylic acid  (periplasm)

5013. rxn04573 (R06742_p)
   L-pipecolic acid; piperidine-2-carboxylic acid ⇌ Slaframine  (periplasm)

5014. L-Lysine-1,6-lactam lactamhydrolase (R00463_p)
   H2O + L-Lysine 1,6-lactam ⇌ lys-L  (periplasm)

5015. Carbamoyl-phosphate:L-lysine carbamoyltransferase (R01396_p)
   lys-L + cbp ⇌ Phosphate + L-Homocitrulline  (periplasm)

5016. Indoleacetate:L-lysine ligase (ADP-forming) (R03095_p)
   lys-L + ATP C10H12N5O13P3 + Indoleacetate ⇌ Phosphate + ADP C10H12N5O10P2 + N6-[(Indol-3-yl)acetyl]-L-lysine  (periplasm)

5017. L-lysine:oxygen 6-oxidoreductase (deaminating) (R07598_p)
   H2O + lys-L + O2 ⇌ h2o2 + NH3 + L 2 Aminoadipate 6 semialdehyde C6H11NO3  (periplasm)

5018. L-lysine:tRNAPyl ligase (AMP-forming) (R07646_p)
   lys-L + ATP C10H12N5O13P3 + tRNA(Pyl) ⇌ AMP C10H12N5O7P + Diphosphate + L-Lysyl-tRNA(Pyl)  (periplasm)

5019. rxn04138 (R06132_p)
   alpha-Amino acid ⇌ NH3 + 2,3-Ene acid  (periplasm)

5020. rxn12168 (R08525_p)
   Thyroglobulin L-thyroxine ⇌ L-Thyroxine  (periplasm)

5021. glutharedoxin:arsenate oxidoreductase (R05747_p)
   Arsenate + Glutaredoxin (reduced) ⇌ aso3 + Glutaredoxin (oxidized)  (periplasm)

5022. arsenite:azurin oxidoreductase (R05751_p)
   H2O + 2 Oxidized azurin + aso3 ⇌ 2 H+ + 2 Reduced azurin + Arsenate  (periplasm)

5023. rxn06553 (R04009_p)
   CO2 + Aldoxime ⇌ 2-Oxoacid oxime  (periplasm)

5024. R07540 (R07540_p)
   gamma-Carotene ⇌ 1',2'-Dihydro-gamma-carotene  (periplasm)

5025. R07542 (R07542_p)
   gamma-Carotene ⇌ 1',2'-Dihydrochlorobactene  (periplasm)

5026. rxn07379 (R07548_p)
   gamma-Carotene ⇌ Myxol  (periplasm)

5027. rxn07380 (R07549_p)
   Myxol ⇌ 4-Ketomyxol  (periplasm)

5028. rxn07382 (R07551_p)
   4-Ketomyxol ⇌ 4-Hydroxymyxol  (periplasm)

5029. rxn07381 (R07550_p)
   Myxol ⇌ 4-Hydroxymyxol  (periplasm)

5030. rxn07383 (R07552_p)
   gamma-Carotene ⇌ Deoxymyxol  (periplasm)

5031. rxn07384 (R07553_p)
   Deoxymyxol ⇌ (2'S)-Deoxymyxol 2'-(2,4-di-O-methyl-alpha-L-fucoside)  (periplasm)

5032. rxn11573 (R03823_p)
   caro ⇌ Lycopene  (periplasm)

5033. Formate:dihydrofolate ligase (ADP-forming) (R02238_p)
   for + ATP C10H12N5O13P3 + dhf ⇌ Phosphate + ADP C10H12N5O10P2 + 10-Formyldihydrofolate  (periplasm)

5034. 2,5-Dihydroxypyridine:oxygen 5,6-oxidoreductase (R03204_p)
   H2O + O2 + 2,5-Dihydroxypyridine ⇌ for + Maleamate  (periplasm)

5035. cyclic-imide amidohydrolase (decyclicizing) (R05781_p)
   H2O + Maleimide ⇌ Maleamate  (periplasm)

5036. Formate:ferricytochrome-c-553 oxidoreductase (R03215_p)
   for + Ferricytochrome c-553 ⇌ CO2 + Ferrocytochrome c-553  (periplasm)

5037. 2-Hydroxy-5-methyl-cis,cis-muconic semialdehyde formylhydrolase (R05296_p)
   H2O + 2-Hydroxy-5-methyl-cis,cis-muconic semialdehyde ⇌ for + 2-Oxohex-trans-4-enoate  (periplasm)

5038. rxn03609 (R05297_p)
   H2O + 2-Oxohex-trans-4-enoate ⇌ 4-Hydroxy-2-oxohexanoate  (periplasm)

5039. Formyl-L-methionyl peptide amidohydrolase (R05635_p)
   H2O + Formyl-L-methionyl peptide ⇌ for + Methionyl peptide  (periplasm)

5040. N-benzylformamide amidohydrolase (R07303_p)
   H2O + N-Benzylformamide ⇌ for + Benzylamine  (periplasm)

5041. R09094 (R09094_p)
   for ⇌ CO2  (periplasm)

5042. rxn02687 (R03790_p)
   Nicotinamide adenine dinucleotide + (R)-Mandelate ⇌ H+ + Nicotinamide adenine dinucleotide - reduced + Benzoylformate  (periplasm)

5043. rxn02689 (R03792_p)
   Nicotinamide adenine dinucleotide + (S)-Mandelate ⇌ H+ + Nicotinamide adenine dinucleotide - reduced + Benzoylformate  (periplasm)

5044. Iodide:hydrogen-peroxide oxidoreductase (R02810_p)
   h2o2 + 2 H+ + 2 i ⇌ 2 H2O + I2  (periplasm)

5045. Iodide:hydrogen-peroxide oxidoreductase (R08520_p)
   I2 + Thyroglobulin L-tyrosine ⇌ Iodine c + Thyroglobulin 3-Iodotyrosine  (periplasm)

5046. Iodide:hydrogen-peroxide oxidoreductase (R08521_p)
   I2 + Thyroglobulin 3-Iodotyrosine ⇌ Iodine c + Thyroglobulin 3,5-diiodotyrosine  (periplasm)

5047. Iodide:hydrogen-peroxide oxidoreductase (R08522_p)
   h2o2 + Thyroglobulin 3-Iodotyrosine + Thyroglobulin 3,5-diiodotyrosine ⇌ 2 H2O + Thyroglobulin triiodothyronine + Thyroglobulin aminoacrylate  (periplasm)

5048. rxn12167 (R08524_p)
   Thyroglobulin triiodothyronine ⇌ Triiodothyronine  (periplasm)

5049. Iodide:hydrogen-peroxide oxidoreductase (R08523_p)
   h2o2 + 2 Thyroglobulin 3,5-diiodotyrosine ⇌ 2 H2O + Thyroglobulin aminoacrylate + Thyroglobulin L-thyroxine  (periplasm)

5050. 3-Hydroxy-2-methyl-3-phytyl-2,3-dihydronaphthoquinone:oxidized- (R03512_p)
   Oxidized dithiothreitol + 3-Hydroxy-vitamin K ⇌ Vitamin K1 oxide + dtt  (periplasm)

5051. 2-hydroxy-2-methyl-3-phytyl-2,3-dihydronaphthoquinone:oxidized- (R05830_p)
   Oxidized dithiothreitol + 2-Hydroxy-vitamin K ⇌ Vitamin K1 oxide + dtt  (periplasm)

5052. Vitamin K:oxidized-dithiothreitol oxidoreductase (R03645_p)
   H2O + Oxidized dithiothreitol + Vitamin K ⇌ dtt + Vitamin K epoxide  (periplasm)

5053. rxn01458 (R01984_p)
   D-Galacturonate ⇌ H2O + D-Galacturonolactone  (periplasm)

5054. Cyclohexane-1,3-dione acylhydrolase (decyclizing) (R03211_p)
   H2O + Dihydroresorcinol ⇌ 5-Oxohexanoate  (periplasm)

5055. 3-Oxo-delta5-steroid delta5-delat4-isomerase (R02644_p)
   3-Oxo-delta5-steroid ⇌ 3-Oxo-delta4-steroid  (periplasm)

5056. Glycoprotein-N-acetyl-D-glucosaminyl-phospho-D-mannose (R04373_p)
   H2O + Glycoprotein N-acetyl-D-glucosaminyl-phospho-D-mannose ⇌ N-Acetyl-D-glucosamine + Glycoprotein phospho-D-mannose  (periplasm)

5057. beta-D-Galactopyranosyl-(13)-N-acetyl-D-hexosamine:phosphate (R05326_p)
   Phosphate + Lacto-N-biose ⇌ N-Acetyl-D-glucosamine + Alpha-D-Galactose 1-phosphate  (periplasm)

5058. UDPgalactose:N-acetyl-D-glucosamine 4-beta-D-galactosyltransferase (R06055_p)
   N-Acetyl-D-glucosamine + UDP-galactose ⇌ UDP + N-Acetyllactosamine  (periplasm)

5059. R06145_p
   UDP-galactose + N-Acetyllactosamine ⇌ UDP + Linear B type 2 trisaccharide  (periplasm)

5060. R06188_p
   CMP-N-acetylneuraminate + N-Acetyllactosamine ⇌ CMP + (Gal)1(GlcNAc)1(Neu5Ac)1  (periplasm)

5061. beta-D-Galactopyranosyl-(13)-N-acetyl-D-hexosamine:phosphate (R06057_p)
   Phosphate + Lacto-N-biose ⇌ N-Acetyl-D-glucosamine + Alpha-D-Galactose 1-phosphate  (periplasm)

5062. R06081 (R06081_p)
   H2O ⇌ N-Acetyl-D-glucosamine  (periplasm)

5063. R06141 (R06141_p)
   H2O + Chitin ⇌ 2 N-Acetyl-D-glucosamine  (periplasm)

5064. dTTP:alpha-D-galactose-1-phosphate thymidylyltransferase (R02329_p)
   Alpha-D-Galactose 1-phosphate + DTTP C10H13N2O14P3 ⇌ Diphosphate + dTDP-galactose  (periplasm)

5065. dTDPglucose 4-epimerase (R02984_p)
   DTDPglucose ⇌ dTDP-galactose  (periplasm)

5066. dTDP-D-galactose:NAD+ 6-oxidoreductase (R03826_p)
   H2O + 2 Nicotinamide adenine dinucleotide + dTDP-galactose ⇌ 2 H+ + 2 Nicotinamide adenine dinucleotide - reduced + dTDP-D-galacturonate  (periplasm)

5067. dTDP-D-galactose:NADP+ 6-oxidoreductase (R07150_p)
   H2O + 2 Nicotinamide adenine dinucleotide phosphate + dTDP-galactose ⇌ 2 H+ + 2 Nicotinamide adenine dinucleotide phosphate - reduced + dTDP-D-galacturonate  (periplasm)

5068. Cyclobutadipyrimidine (in DNA) pyrimidine-lyase (R00034_p)
   Cyclobutadipyrimidine ⇌ 2 Pyrimidine 5'-deoxynucleotide  (periplasm)

5069. 4-Hydroxy-3-hexanone propanal-lyase (R00038_p)
   2 ppal ⇌ Propioin  (periplasm)

5070. Raffinose:raffinose alpha-D-galactosyltransferase (R00039_p)
   2 Melitose ⇌ sucr + 1F-alpha-D-Galactosylraffinose  (periplasm)

5071. Sucrose glucosylmutase (R00810_p)
   sucr ⇌ Palatinose  (periplasm)

5072. NDP-glucose:D-fructose 2-alpha-D-glucosyltransferase (R07256_p)
   D-Fructose + NDP-glucose ⇌ sucr + NDP  (periplasm)

5073. Nucleoside-diphosphate phosphohydrolase (R00329_p)
   H2O + NDP ⇌ Phosphate + Nucleotide  (periplasm)

5074. Nucleoside-triphosphate pyrophosphohydrolase (R01532_p)
   H2O + NTP ⇌ Diphosphate + Nucleotide  (periplasm)

5075. Nucleotide phosphohydrolase (R01572_p)
   H2O + Nucleotide ⇌ Phosphate + Nucleoside  (periplasm)

5076. Nucleotide:nucleoside 5'-phosphotransferase (R02934_p)
   Deoxynucleoside + Nucleoside 5'-phosphate ⇌ Nucleoside + Deoxynucleoside 5'-phosphate  (periplasm)

5077. rxn03616 (R05304_p)
   Nucleoside + Deoxynucleoside 5'-phosphate ⇌ Deoxynucleoside + Nucleoside 3'-phosphate  (periplasm)

5078. Deoxyribonucleotide 3'-phosphohydrolase (R02751_p)
   H2O + Deoxynucleoside 3'-phosphate ⇌ Phosphate + Deoxynucleoside  (periplasm)

5079. ATP:deoxynucleoside 5'-phosphotransferase (R05806_p)
   ATP C10H12N5O13P3 + Deoxynucleoside ⇌ ADP C10H12N5O10P2 + Deoxynucleoside 5'-phosphate  (periplasm)

5080. nucleotide:nucleoside 5'-phosphotransferase (R07341_p)
   Nucleotide + Deoxynucleoside ⇌ Nucleoside + Deoxynucleoside 5'-phosphate  (periplasm)

5081. Nucleoside-2',3'-cyclic-phosphate 3'-nucleotidohydrolase (R03423_p)
   H2O + 2',3'-Cyclic nucleotide ⇌ Nucleoside 3'-phosphate  (periplasm)

5082. ATP:nucleoside-phosphate phosphotransferase (R00334_p)
   ATP C10H12N5O13P3 + NMP ⇌ ADP C10H12N5O10P2 + NDP  (periplasm)

5083. NTP phosphohydrolase (R02319_p)
   H2O + NTP ⇌ Phosphate + NDP  (periplasm)

5084. NTP:deoxycitidine 5'-phosphotransferase (R02321_p)
   dcyt + NTP ⇌ DCMP C9H12N3O7P + NDP  (periplasm)

5085. NDP-glucose:1,4-alpha-D-glucan 4-alpha-D-glucosyltransferase (R07261_p)
   NDP-glucose ⇌ NDP  (periplasm)

5086. polyribonucleotide:phosphate nucleotidyltransferase (R07282_p)
   Phosphate ⇌ NDP  (periplasm)

5087. polyribonucleotide:phosphate nucleotidyltransferase (R07285_p)
   Phosphate ⇌ NDP  (periplasm)

5088. 5,10-Methylenetetrahydrofolate:dCMP C-methyltransferase (R01670_p)
   DCMP C9H12N3O7P + 5,10-Methylenetetrahydrofolate ⇌ dhf + Deoxy-5-methylcytidylate  (periplasm)

5089. ATP:5-methyldeoxycytidine-5'-phosphate phosphotransferase (R04235_p)
   ATP C10H12N5O13P3 + Deoxy-5-methylcytidylate ⇌ ADP C10H12N5O10P2 + 5-Methyldeoxycytidine diphosphate  (periplasm)

5090. Long-chain-alcohol:oxygen oxidoreductase (R00041_p)
   O2 + 2 Long-chain alcohol ⇌ 2 H2O + 2 Long-chain aldehyde  (periplasm)

5091. 1,2-Bis(4-hydroxy-3-methoxyphenyl)ethylene:oxygen oxidoreductase (R00043_p)
   O2 + 1,2-Bis(4-hydroxy-3-methoxyphenyl)ethylene ⇌ 2 Vanillin  (periplasm)

5092. 4-Hydroxy-3-methoxybenzoate:oxygen oxidoreductase (R05273_p)
   H2O + Nicotinamide adenine dinucleotide + Vanillate ⇌ H+ + O2 + Nicotinamide adenine dinucleotide - reduced + Vanillin  (periplasm)

5093. Tannin acylhydrolase (R00053_p)
   H2O + Digallate ⇌ 2 Gallate  (periplasm)

5094. rxn01198 (R01637_p)
   Protocatechuate ⇌ Gallate  (periplasm)

5095. Gallate:oxygen 4,5-oxidoreductase (decyclizing) (R03550_p)
   O2 + Gallate ⇌ 4-Carboxy-2-hydroxyhexa-2,4-dienedioate  (periplasm)

5096. 4-Carboxy-2-oxo-3-hexenedioate delta2,delta4-2-oxo,delta3-isomerase (R04482_p)
   4-Carboxy-2-oxo-3-hexenedioate ⇌ 4-Carboxy-2-hydroxyhexa-2,4-dienedioate  (periplasm)

5097. Orsellinate-depside hydrolase (R00054_p)
   H2O + Lecanoric acid ⇌ 2 Orsellinate  (periplasm)

5098. Orsellinate carboxy-lyase (R02831_p)
   Orsellinate ⇌ CO2 + Orcinol  (periplasm)

5099. Nucleoside:oxygen 5'-oxidoreductase (R00055_p)
   2 ins + O2 ⇌ 2 H2O + 2 5'-Oxoinosine  (periplasm)

5100. rxn11662 (R05822_p)
   O2 + 2 5'-Oxoinosine ⇌ 2 9-Riburonosylhypoxanthine  (periplasm)

5101. Nucleoside:oxygen 5'-oxidoreductase (R05821_p)
   ins + O2 ⇌ H2O + 9-Riburonosylhypoxanthine  (periplasm)

5102. Dinucleotide nucleotidohydrolase (R00056_p)
   H2O + Dinucleotide ⇌ 2 Mononucleotide  (periplasm)

5103. Thiol:oxygen oxidoreductase (R00057_p)
   O2 + 4 R'C(R)SH ⇌ 2 H2O + 2 R'C(R)S-S(R)CR'  (periplasm)

5104. Bilirubin-glucuronoside:bilirubin-glucuronoside (R00062_p)
   2 Bilirubin-glucuronoside ⇌ Bilirubin + Bilirubin-bisglucuronoside  (periplasm)

5105. Benzenediol:oxygen oxidoreductase (R00083_p)
   O2 + 4 Catechol ⇌ 2 H2O + 4 Semidione  (periplasm)

5106. NADPH2:quinone oxidoreductase (R02364_p)
   H+ + Nicotinamide adenine dinucleotide phosphate - reduced + 2 C15602 ⇌ 2 Semidione + Nicotinamide adenine dinucleotide phosphate  (periplasm)

5107. ATP diphosphohydrolase (R00085_p)
   2 H2O + ATP C10H12N5O13P3 ⇌ AMP C10H12N5O7P + 2 Phosphate  (periplasm)

5108. ATP aminohydrolase (R00088_p)
   H2O + ATP C10H12N5O13P3 ⇌ NH3 + ITP C10H11N4O14P3  (periplasm)

5109. NADH:hydrogen-peroxide oxidoreductase (R00090_p)
   h2o2 + H+ + Nicotinamide adenine dinucleotide - reduced ⇌ 2 H2O + Nicotinamide adenine dinucleotide  (periplasm)

5110. CoA:NAD+ oxidoreductase (R00091_p)
   Nicotinamide adenine dinucleotide + 2 Coenzyme A ⇌ H+ + Nicotinamide adenine dinucleotide - reduced + CoA-disulfide  (periplasm)

5111. CoA:NADP+ oxidoreductase (R07175_p)
   2 Coenzyme A + Nicotinamide adenine dinucleotide phosphate ⇌ H+ + CoA-disulfide + Nicotinamide adenine dinucleotide phosphate - reduced  (periplasm)

5112. NADH:ferrileghemoglobin oxidoreductase (R00101_p)
   Nicotinamide adenine dinucleotide - reduced + 2 Ferrileghemoglobin ⇌ H+ + Nicotinamide adenine dinucleotide + 2 Ferroleghemoglobin  (periplasm)

5113. NADPH:ferrileghemoglobin oxidoreductase (R00109_p)
   2 Ferrileghemoglobin + Nicotinamide adenine dinucleotide phosphate - reduced ⇌ H+ + 2 Ferroleghemoglobin + Nicotinamide adenine dinucleotide phosphate  (periplasm)

5114. NADPH:ferricytochrome oxidoreductase (R00106_p)
   Nicotinamide adenine dinucleotide phosphate - reduced + 2 Ferricytochrome ⇌ H+ + Nicotinamide adenine dinucleotide phosphate + 2 Ferrocytochrome  (periplasm)

5115. NADPH:hydrogen-peroxide oxidoreductase (R00113_p)
   h2o2 + H+ + Nicotinamide adenine dinucleotide phosphate - reduced ⇌ 2 H2O + Nicotinamide adenine dinucleotide phosphate  (periplasm)

5116. ATP:ammonia phosphotransferase (R00141_p)
   ATP C10H12N5O13P3 + NH3 ⇌ ADP C10H12N5O10P2 + Phosphoramidate  (periplasm)

5117. phosphoramidate:hexose 1-phosphotransferase (R03148_p)
   Phosphoramidate + D-Hexose ⇌ NH3 + alpha-D-Hexose 1-phosphate  (periplasm)

5118. GTP:alpha-D-hexose-1-phosphate gluanylyltransferase (R03318_p)
   GTP C10H12N5O14P3 + alpha-D-Hexose 1-phosphate ⇌ Diphosphate + GDPhexose  (periplasm)

5119. alpha-D-Hexose 1-phosphate 1,6-phosphomutase (R03319_p)
   alpha-D-Hexose 1-phosphate ⇌ alpha-D-Hexose 6-phosphate  (periplasm)

5120. rxn11950 (R00171_p)
   L-Selenocysteinyl-tRNA(Sec) ⇌ Selenoprotein  (periplasm)

5121. Deoxynucleoside triphosphate:DNA deoxynucleotidyltransferase (R00379_p)
   Deoxynucleoside triphosphate ⇌ Diphosphate + DNA  (periplasm)

5122. (Deoxyribonucleotide)n:5'-phospho-(deoxyribonucleotide)m ligase (AMP-forming) (R00381_p)
   ATP C10H12N5O13P3 ⇌ AMP C10H12N5O7P + Diphosphate  (periplasm)

5123. (Deoxyribonucleotide)n:5'-phospho-(deoxyribonucleotide)m ligase (AMP-forming, NMN-forming) (R00382_p)
   Nicotinamide adenine dinucleotide ⇌ AMP C10H12N5O7P + NMN C11H14N2O8P  (periplasm)

5124. rxn05838 (R00422_p)
   UDP-N-acetyl-D-glucosamine ⇌ Glycolipid  (periplasm)

5125. rxn05932 (R01120_p)
   CMP-N-acetylneuraminate ⇌ Glycolipid  (periplasm)

5126. rxn06016 (R01537_p)
   UDP-N-acetyl-D-galactosamine ⇌ Glycolipid  (periplasm)

5127. rxn06639 (R04289_p)
   CMP-NeuNGc ⇌ Glycolipid  (periplasm)

5128. rxn05839 (R00423_p)
   UDP-N-acetyl-D-glucosamine ⇌ Mucopolysaccharide  (periplasm)

5129. (Ribonucleotide)n:(Ribonucleotide)m ligase(AMP-forming) (R00436_p)
   ATP C10H12N5O13P3 + RNA ⇌ AMP C10H12N5O7P + Diphosphate + RNA(circular)  (periplasm)

5130. Nucleoside-triphosphate:RNA nucleotidyltransferase (RNA-directed) (R00444_p)
   NTP ⇌ Diphosphate  (periplasm)

5131. CTP pyriphosphate-lyase (cyclizing) (R00574_p)
   CTP C9H12N3O14P3 ⇌ Diphosphate + 3',5'-Cyclic CMP  (periplasm)

5132. L-Tryptophanamide amidohydrolase (R00682_p)
   H2O + L-Tryptophanamide ⇌ NH3 + L-Tryptophan  (periplasm)

5133. L-Tryptophan:NAD+ oxidoreductase (deaminating) (R00675_p)
   H2O + Nicotinamide adenine dinucleotide + L-Tryptophan ⇌ H+ + NH3 + Nicotinamide adenine dinucleotide - reduced + Indolepyruvate  (periplasm)

5134. L-Tryptophan:NADP+ oxidoreductase (deaminating) (R00676_p)
   H2O + Nicotinamide adenine dinucleotide phosphate + L-Tryptophan ⇌ H+ + NH3 + Nicotinamide adenine dinucleotide phosphate - reduced + Indolepyruvate  (periplasm)

5135. L-Tryptophan:oxygen alpha,beta-oxidoreductase (R05317_p)
   O2 + L-Tryptophan ⇌ h2o2 + alpha,beta-Didehydrotryptophan  (periplasm)

5136. trans-1,2-dihydrobenzene-1,2-diol:NADP+ oxidoreductase (R00814_p)
   Nicotinamide adenine dinucleotide phosphate + trans-1,2-Dihydrobenzene-1,2-diol ⇌ H+ + Catechol + Nicotinamide adenine dinucleotide phosphate - reduced  (periplasm)

5137. Catechol:oxygen oxidoreductase (dimerizing) (R00080_p)
   3 O2 + 4 Catechol ⇌ 6 H2O + 2 Dibenzo[1,4]dioxin-2,3-dione  (periplasm)

5138. ATP:anthranilate N-adenylyltransferase (R00979_p)
   ATP C10H12N5O13P3 + anth ⇌ Diphosphate + N-Adenylylanthranilate  (periplasm)

5139. Biotin-amide amidohydrolase (R01076_p)
   H2O + Biotin amide ⇌ NH3 + btn  (periplasm)

5140. Biotin:CoA ligase (AMP-forming) (R01075_p)
   ATP C10H12N5O13P3 + Coenzyme A + btn ⇌ AMP C10H12N5O7P + Diphosphate + Biotinyl-CoA  (periplasm)

5141. Biotin:apo-[acetyl-CoA:carbondioxide ligase (ADP-forming)] ligase (R04562_p)
   ATP C10H12N5O13P3 + btn + Apo-[acetyl-CoA carboxylase] ⇌ AMP C10H12N5O7P + Diphosphate + Holo-[acetyl-CoA carboxylase]  (periplasm)

5142. Biotin:apo[methylmalonyl-CoA:pyruvate carboxyltransferase] ligase (R04563_p)
   ATP C10H12N5O13P3 + btn + Apo-[methylmalonyl-CoA-carboxyltransferase] ⇌ AMP C10H12N5O7P + Diphosphate + Holo-[methylmalonyl-CoA-carboxyltransferase]  (periplasm)

5143. Biotin:apo-[propionyl-CoA:carbon-dioxide ligase (ADP-forming)] (R04582_p)
   ATP C10H12N5O13P3 + btn + Apo-[propionyl-CoA-carboxylase (ATP-hydrolysing)] ⇌ AMP C10H12N5O7P + Diphosphate + Holo-[propionyl-CoA-carboxylase (ATP-hydrolysing)]  (periplasm)

5144. Biotin:apo-[3-methylcrotonoyl-CoA:carbon-dioxide ligase (R04604_p)
   ATP C10H12N5O13P3 + btn + Apo-[methylcrotonoyl-CoA-carboxylase] ⇌ AMP C10H12N5O7P + Diphosphate + Holo-[methylcrotonoyl-CoA-carboxylase]  (periplasm)

5145. rxn05931 (R01119_p)
   CMP-N-acetylneuraminate ⇌ Colominate  (periplasm)

5146. L-Histidinol:NAD+ oxidoreductase (R01158_p)
   H2O + 2 Nicotinamide adenine dinucleotide + L-Histidinol ⇌ 2 H+ + 2 Nicotinamide adenine dinucleotide - reduced + L-Histidine  (periplasm)

5147. rxn12063 (R08413_p)
   L-Histidine ⇌ Pilocarpine  (periplasm)

5148. 2-Methylpropanoyl-CoA CoA-carbonylmutase (R01181_p)
   Isobutyryl-CoA ⇌ Butanoyl-CoA  (periplasm)

5149. butanoyl-CoA:carbon-dioxide ligase (ADP-forming) (R08924_p)
   H+ + ATP C10H12N5O13P3 + hco3 + Butanoyl-CoA ⇌ Phosphate + ADP C10H12N5O10P2 + Ethylmalonyl-CoA  (periplasm)

5150. hexadecanal:NAD+ oxidoreductase (CoA-acylating) (R01277_p)
   Nicotinamide adenine dinucleotide + Coenzyme A + Hexadecanal C16H32O ⇌ H+ + Nicotinamide adenine dinucleotide - reduced + Palmitoyl-CoA (n-C16:0CoA)  (periplasm)

5151. Palmitoyl-CoA:glycoprotein N-palmitoyltransferase (R01952_p)
   Palmitoyl-CoA (n-C16:0CoA) + Glycoprotein ⇌ Coenzyme A + N-Palmitoylglycoprotein  (periplasm)

5152. Palmitoyl-CoA:dolichol O-palmitoyltransferase (R02138_p)
   Dolichol + Palmitoyl-CoA (n-C16:0CoA) ⇌ Coenzyme A + Dolichyl palmitate  (periplasm)

5153. Palmitoyl-CoA:ecdysone O-palmitoyltransferase (R02375_p)
   Palmitoyl-CoA (n-C16:0CoA) + Ecdysone ⇌ Coenzyme A + Ecdysone palmitate  (periplasm)

5154. Fatty-acyl-CoA:mucus-glycoprotein fatty-acyltransferase (R04021_p)
   Palmitoyl-CoA (n-C16:0CoA) + Mucus glycoprotein ⇌ Coenzyme A + O-Palmitoylglycoprotein  (periplasm)

5155. Palmitoyl-CoA:myelin-proteolipid O-palmitoyltransferase (R04022_p)
   Palmitoyl-CoA (n-C16:0CoA) + Myelin proteolipid ⇌ Coenzyme A + O-Palmitoyl-[myelin proteolipid]  (periplasm)

5156. citrate hydro-lyase (R01324_p)
   cit ⇌ icit  (periplasm)

5157. Caffeoyl-CoA:isocitrate 3-O-(3,4-dihydroxycinnamoyl)transferase (R01946_p)
   icit + Caffeoyl-CoA ⇌ Coenzyme A + 2-Caffeoylisocitrate  (periplasm)

5158. Carboxymethyloxysuccinate glycolate-lyase (R01336_p)
   Carboxymethyloxysuccinate ⇌ fum + Glycolate C2H3O3  (periplasm)

5159. Haloacetate halidohydrolase (R02336_p)
   H2O + Haloacetate ⇌ Glycolate C2H3O3 + Halide  (periplasm)

5160. 1-Haloalkane halidohydrolase (R02337_p)
   H2O + 1-Haloalkane ⇌ 1-Alcohol + Halide  (periplasm)

5161. (S)-2-haloacid halidohydrolase (R03830_p)
   H2O + (S)-2-Haloacid ⇌ Halide + (R)-2-Hydroxyacid  (periplasm)

5162. (R)-2-haloacid halidohydrolase (R07308_p)
   H2O + (R)-2-Haloacid ⇌ Halide + (S)-2-Hydroxyacid  (periplasm)

5163. (S)-2-haloacid dehalogenase (configuration-retaining) (R07309_p)
   H2O + (S)-2-Haloacid ⇌ Halide + (S)-2-Hydroxyacid  (periplasm)

5164. (R)-2-haloacid dehalogenase (configuration-retaining) (R07310_p)
   H2O + (R)-2-Haloacid ⇌ Halide + (R)-2-Hydroxyacid  (periplasm)

5165. Carbamoyl-phosphate:putrescine carbamoyltransferase (R01399_p)
   ptrc + cbp ⇌ Phosphate + N-Carbamoylputrescine  (periplasm)

5166. rxn05993 (R01400_p)
   cbp ⇌ Cyclic amidines  (periplasm)

5167. rxn07058 (R06137_p)
   H2O + Cyclic amidines ⇌ NH3 + Cyclic amide  (periplasm)

5168. Benzoylagmatine amidohydrolase (R01425_p)
   H2O + Benzoylagmatine ⇌ agm + Benzoate  (periplasm)

5169. rxn04558 (R06727_p)
   Benzoate + 1-Methylpyrrolinium ⇌ coke  (periplasm)

5170. rxn04576 (R06745_p)
   Trans-Cinnamate ⇌ coke  (periplasm)

5171. benzoate,NADH:oxygen oxidoreductase (1,2-hydroxylating) (R07188_p)
   H+ + O2 + Nicotinamide adenine dinucleotide - reduced + Benzoate ⇌ Nicotinamide adenine dinucleotide + 1,2-Dihydroxycyclohexa-3,5-diene-1-carboxylate  (periplasm)

5172. ATP:agmatine N4-phosphotransferase (R01417_p)
   agm + ATP C10H12N5O13P3 ⇌ ADP C10H12N5O10P2 + N4-Phosphoagmatine  (periplasm)

5173. L-Valine carboxy-lyase (R01437_p)
   L-Valine ⇌ CO2 + Isobutylamine  (periplasm)

5174. rxn01047 (R01438_p)
   L-Valine ⇌ (2S)-2-methyl-3-oxopropanoate  (periplasm)

5175. ATP:cellobiose 6-phosphotransferase (R01441_p)
   ATP C10H12N5O13P3 + CELB ⇌ ADP C10H12N5O10P2 + cellobiose 6-phoshate  (periplasm)

5176. Cellobiose 2-epimerase (R01445_p)
   CELB ⇌ D-Glucosyl-D-mannose  (periplasm)

5177. L-Threonine racemase (R01467_p)
   L-Threonine ⇌ D-Threonine  (periplasm)

5178. Aromatic alcohol:NAD+ oxidoreductase (R01488_p)
   Nicotinamide adenine dinucleotide phosphate + Phenylcarbinol ⇌ H+ + Nicotinamide adenine dinucleotide phosphate - reduced + Benzaldehyde  (periplasm)

5179. aryl-aldehyde:oxygen oxidoreductase (R01489_p)
   H2O + O2 + Benzaldehyde ⇌ h2o2 + Benzoate  (periplasm)

5180. aromatic aldehyde:NADP+ oxidoreductase (ATP-forming) (R01490_p)
   AMP C10H12N5O7P + Diphosphate + Nicotinamide adenine dinucleotide phosphate + Benzaldehyde ⇌ H+ + ATP C10H12N5O13P3 + Nicotinamide adenine dinucleotide phosphate - reduced + Benzoate  (periplasm)

5181. Aryl-alcohol:oxygen oxidoreductase (R01491_p)
   O2 + Phenylcarbinol ⇌ h2o2 + Benzaldehyde  (periplasm)

5182. 2,3-Dihydroxybenzoate:oxygen 2,3-oxidoreductase (decyclizing) (R01506_p)
   O2 + 2,3-Dihydroxybenzoate ⇌ 2-Carboxy-cis,cis-muconate  (periplasm)

5183. Diisopropyl-fluorophosphate fluorohydrolase (R01533_p)
   H2O + Isoflurophate ⇌ Diisopropyl phosphate + F-  (periplasm)

5184. ADP:thymidine 5'-phosphotransferase (R01568_p)
   Thymidine C10H14N2O5 + ADP C10H12N5O10P2 ⇌ AMP C10H12N5O7P + DTMP C10H13N2O8P  (periplasm)

5185. ATP:thymidine 5'-phosphotransferase (R01571_p)
   AMP C10H12N5O7P + Thymidine C10H14N2O5 ⇌ adn + DTMP C10H13N2O8P  (periplasm)

5186. Se-Adenosylselenohomocysteine hydrolase (R04936_p)
   H2O + Se-Adenosylselenohomocysteine ⇌ adn + Selenohomocysteine  (periplasm)

5187. rxn06782 (R04774_p)
   Selenomethionine ⇌ HC01797 + Selenohomocysteine  (periplasm)

5188. rxn03381 (R04943_p)
   2 Selenohomocysteine ⇌ Selenohomocystine  (periplasm)

5189. Nucleoside:oxygen 5'-oxidoreductase (H2O2-forming) (R05695_p)
   adn + H2O + 2 O2 ⇌ 2 h2o2 + 9-Riburonosyladenine  (periplasm)

5190. rxn11660 (R05697_p)
   H2O + O2 + 5'-Dehydroadenosine ⇌ h2o2 + 9-Riburonosyladenine  (periplasm)

5191. rxn03966 (R05696_p)
   adn + O2 ⇌ h2o2 + 5'-Dehydroadenosine  (periplasm)

5192. Arachidonate:CoA ligase (AMP-forming) (R01598_p)
   ATP C10H12N5O13P3 + Coenzyme A + Arachidonate ⇌ AMP C10H12N5O7P + Diphosphate + Arachidonyl-CoA  (periplasm)

5193. Arachidonyl-CoA:CDPacylglycerol O-arachidonyltransferase (R01798_p)
   Arachidonyl-CoA + CDP-acylglycerol ⇌ Coenzyme A + CDP-diacylglycerol  (periplasm)

5194. Dihydrolipoamide:NAD+ oxidoreductase (R01698_p)
   Nicotinamide adenine dinucleotide + Dihydrolipoamide C8H17NOS2 ⇌ H+ + Nicotinamide adenine dinucleotide - reduced + lpam  (periplasm)

5195. 4-methyl-2-oxopentanoate:[dihydrolipoyllysine-residue (R01702_p)
   4mop + Enzyme N6-(lipoyl)lysine ⇌ CO2 + S-(3-Methylbutanoyl)-dihydrolipoamide-E  (periplasm)

5196. rxn01266 (R01725_p)
   nac ⇌ 2-Methyleneglutarate  (periplasm)

5197. Nicotinate-nucleotide:dimethylbenzimidazole (R01734_p)
   5,6-Dimethylbenzimidazole ⇌ Riboflavin C17H20N4O6  (periplasm)

5198. reduced-riboflavin:NADP+ oxidoreductase (R05707_p)
   Nicotinamide adenine dinucleotide phosphate + Reduced riboflavin ⇌ H+ + Riboflavin C17H20N4O6 + Nicotinamide adenine dinucleotide phosphate - reduced  (periplasm)

5199. D-Glycerate-2-phosphate phosphohydrolase (R01748_p)
   H2O + 2pg ⇌ (R)-Glycerate + Phosphate  (periplasm)

5200. (R,R)-Tartrate carboxy-lyase (R01751_p)
   tartr-L ⇌ CO2 + (R)-Glycerate  (periplasm)

5201. 5,6,7,8-Tetrahydrobiopterin:NADP+ oxidoreductase (R01812_p)
   2 Nicotinamide adenine dinucleotide phosphate + Tetrahydrobiopterin ⇌ 2 H+ + 2 Nicotinamide adenine dinucleotide phosphate - reduced + Biopterin  (periplasm)

5202. (S)-dihydroorotate:NADP+ oxidoreductase (R01866_p)
   Nicotinamide adenine dinucleotide phosphate + (S)-Dihydroorotate ⇌ H+ + orot + Nicotinamide adenine dinucleotide phosphate - reduced  (periplasm)

5203. N-Phosphocreatine hydrolase (R01882_p)
   H2O + Phosphocreatine ⇌ Phosphate + Creatine cytosol  (periplasm)

5204. ATP:kanamycin 3'-O-phosphotransferase (R01888_p)
   ATP C10H12N5O13P3 + Kanamycin A ⇌ ADP C10H12N5O10P2 + Kanamycin 3'-phosphate  (periplasm)

5205. Caffeoyl-CoA:putrescine N-(3,4-dihydroxycinnamoyl)transferase (R01944_p)
   ptrc + Caffeoyl-CoA ⇌ Coenzyme A + N-Caffeoylputrescine  (periplasm)

5206. geranyldiphosphate diphosphate lyase (pinene forming) (R02012_p)
   grdp ⇌ Diphosphate + Pinene  (periplasm)

5207. R02124_p
   Nicotinamide adenine dinucleotide + 9-cis-retinol ⇌ H+ + Nicotinamide adenine dinucleotide - reduced + Cis-9-retinal  (periplasm)

5208. all-trans-Retinal 11-cis-trans-isomerase (R02126_p)
   Cis-9-retinal ⇌ 11-cis-Retinal  (periplasm)

5209. rxn01535 (R02129_p)
   Cis-9-retinal ⇌ Retinene 2  (periplasm)

5210. rxn03416 (R05043_p)
   Retinene 2 ⇌ 11-cis-Dehydroretinal  (periplasm)

5211. rxn03418 (R05045_p)
   11-cis-Dehydroretinal ⇌ Porphyropsin  (periplasm)

5212. rxn03417 (R05044_p)
   Retinene 2 ⇌ Porphyropsin  (periplasm)

5213. R08379_p
   Nicotinamide adenine dinucleotide phosphate + 9-cis-retinol ⇌ H+ + Cis-9-retinal + Nicotinamide adenine dinucleotide phosphate - reduced  (periplasm)

5214. Thiamin:oxygen 5-oxidoreductase (R02132_p)
   H2O + 2 O2 + thm ⇌ 2 h2o2 + Thiamin acetic acid  (periplasm)

5215. ATP:xylitol 5-phosphotransferase (R02136_p)
   ATP C10H12N5O13P3 + xylt ⇌ ADP C10H12N5O10P2 + Xylitol 5-phosphate  (periplasm)

5216. (-)-menthol,NADPH:oxygen oxidoreductase (8-hydroxylating) (R02178_p)
   H+ + O2 + Nicotinamide adenine dinucleotide phosphate - reduced + L-Menthol ⇌ H2O + Nicotinamide adenine dinucleotide phosphate + p-Menthane-3,8-diol  (periplasm)

5217. Ketosteroid,NADPH:oxygen oxidoreductase (20-hydroxylating, (R02210_p)
   H+ + O2 + Nicotinamide adenine dinucleotide phosphate - reduced + Prgstrn c ⇌ H2O + Nicotinamide adenine dinucleotide phosphate + Testosterone acetate  (periplasm)

5218. ATP:streptomycin 3''-adenylyltransferase (R02226_p)
   ATP C10H12N5O13P3 + Streptomycin ⇌ Diphosphate + 3''-Adenylylstreptomycin  (periplasm)

5219. ATP:streptomycin 3''-phosphotransferase (R02227_p)
   ATP C10H12N5O13P3 + Streptomycin ⇌ ADP C10H12N5O10P2 + Streptomycin 3''-phosphate  (periplasm)

5220. (R)-Mevalonate:NAD+ oxidoreductase (R02246_p)
   Nicotinamide adenine dinucleotide + mev_R ⇌ H+ + Nicotinamide adenine dinucleotide - reduced + Mevaldate  (periplasm)

5221. (R)-Mevalonate:NADP+ oxidoreductase (R02247_p)
   Nicotinamide adenine dinucleotide phosphate + mev_R ⇌ H+ + Nicotinamide adenine dinucleotide phosphate - reduced + Mevaldate  (periplasm)

5222. Polynucleotide 3'-phosphohydrolase (R02248_p)
   H2O + 3'-Phosphopolynucleotide ⇌ Phosphate + Polynucleotide  (periplasm)

5223. 5'-Phosphopolynucleotide 5'-phosphohydrolase (R02249_p)
   H2O + 5'-Phosphopolynucleotide ⇌ Phosphate + Polynucleotide  (periplasm)

5224. 7-Methylguanosine 5'-triphospho-5'-polynucleotide (R04368_p)
   H2O + 7-Methylguanosine 5'-triphospho-5'-polynucleotide ⇌ Polynucleotide + 7-Methylguanosine 5'-phosphate  (periplasm)

5225. Propane-1,2-diol:NADP+ oxidoreductase (R02259_p)
   Nicotinamide adenine dinucleotide phosphate + 1,2-Propanediol ⇌ H+ + Nicotinamide adenine dinucleotide phosphate - reduced + L-Lactaldehyde  (periplasm)

5226. L-5-Carboxymethylhydantoin amidohydrolase (R02284_p)
   H2O + L-5-Carboxymethylhydantoin ⇌ N-Carbamoyl-L-aspartate  (periplasm)

5227. ATP:farnesyl-diphosphate phosphotransferase (R02303_p)
   ATP C10H12N5O13P3 + frdp ⇌ ADP C10H12N5O10P2 + Farnesyl triphosphate  (periplasm)

5228. rxn01659 (R02309_p)
   frdp ⇌ Diphosphate + (-)-ABA  (periplasm)

5229. trans,trans-Farnesyl-diphosphate sesquiterpenoid-lyase (R02310_p)
   frdp ⇌ NPP  (periplasm)

5230. (1R,2S)-1-Hydroxypropane-1,2,3-tricarboxylate 1-epimerase (R02318_p)
   D-threo-Isocitric acid ⇌ D-erythro-Isocitric acid  (periplasm)

5231. all-trans-Retinol 11-cis-trans-isomerase (R02369_p)
   9-cis-retinol ⇌ 11-cis-Retinol  (periplasm)

5232. Carnitine carboxy-lyase (R02398_p)
   crn-D ⇌ CO2 + 2-Methylcholine  (periplasm)

5233. Allantoin amidohydrolase (R02424_p)
   Allantoin + H2O ⇌ Allantoate  (periplasm)

5234. D-Xylono-1,4-lactone lactonohydrolase (R02428_p)
   H2O + D-Xylono-1,4-lactone ⇌ D-Xylonate  (periplasm)

5235. ATP:erythritol 4-phosphotransferase (R02430_p)
   ATP C10H12N5O13P3 + Phycite ⇌ ADP C10H12N5O10P2 + D-Erythritol 4-phosphate  (periplasm)

5236. NTP:gentamicin 2''-nucleotidyltransferase (R02432_p)
   NTP + Gentamicin ⇌ Diphosphate + 2''-Nucleotidylgentamicin  (periplasm)

5237. Quercitrin 3-L-rhamnohydrolase (R02436_p)
   H2O + Quercitrin ⇌ rmn + Quercetin  (periplasm)

5238. flavanone,NADPH:oxygen oxidoreductase (R02443_p)
   2 H+ + 2 O2 + 2 Nicotinamide adenine dinucleotide phosphate - reduced + Naringenin ⇌ 2 H2O + 2 Nicotinamide adenine dinucleotide phosphate + Dihydrotricetin  (periplasm)

5239. D-Mannonate:NAD+ 6-oxidoreductase (R02455_p)
   Nicotinamide adenine dinucleotide + mana ⇌ H+ + Nicotinamide adenine dinucleotide - reduced + D-Mannuronate  (periplasm)

5240. D-Mannonate:NADP+ 6-oxidoreductase (R02456_p)
   Nicotinamide adenine dinucleotide phosphate + mana ⇌ H+ + Nicotinamide adenine dinucleotide phosphate - reduced + D-Mannuronate  (periplasm)

5241. rxn06169 (R02460_p)
   D-Ornithine ⇌ Bacitracin  (periplasm)

5242. Trimetaphosphate hydrolase (R02504_p)
   H2O + Trimetaphosphate ⇌ pppi  (periplasm)

5243. Triphosphate phosphohydrolase (R00138_p)
   H2O + pppi ⇌ Phosphate + Diphosphate  (periplasm)

5244. NG,NG-Dimethyl-L-arginine dimethylamidohydrolase (R02513_p)
   H2O + NG,NG-Dimethyl-L-arginine ⇌ Citrulline + (CH3)2NH  (periplasm)

5245. 3-hydroxyphenylacetate,NADH:oxygen oxidoreductase (6-hydroxylating) (R02515_p)
   H+ + O2 + Nicotinamide adenine dinucleotide - reduced + 3-Hydroxyphenylacetate ⇌ H2O + Nicotinamide adenine dinucleotide + Homogentisate  (periplasm)

5246. Cyclopentanol:NAD+ oxidoreductase (R02553_p)
   Nicotinamide adenine dinucleotide + Cyclopentanol ⇌ H+ + Nicotinamide adenine dinucleotide - reduced + Cyclopentanone  (periplasm)

5247. cyclopentanone,NADPH:oxygen oxidoreductase (5-hydroxylating, (R02554_p)
   H+ + O2 + Nicotinamide adenine dinucleotide phosphate - reduced + Cyclopentanone ⇌ H2O + Nicotinamide adenine dinucleotide phosphate + 5-Valerolactone  (periplasm)

5248. NADH:trimethylamine-N-oxide oxidoreductase (R02559_p)
   H2O + tma + Nicotinamide adenine dinucleotide ⇌ H+ + tmao + Nicotinamide adenine dinucleotide - reduced  (periplasm)

5249. 5beta-Cholestan-3-one:NADP+ 4,5-oxidoreductase (R02609_p)
   Nicotinamide adenine dinucleotide phosphate + Coprostan-3-one ⇌ H+ + Nicotinamide adenine dinucleotide phosphate - reduced + Cholestenone  (periplasm)

5250. 5alpha-cholestan-3-one:NADP+ delta7-oxidoreductase (R02610_p)
   Nicotinamide adenine dinucleotide phosphate + 5alpha-Cholestan-3-one ⇌ H+ + Nicotinamide adenine dinucleotide phosphate - reduced + Cholestenone  (periplasm)

5251. Styrene-oxide isomerase (R02615_p)
   Styrene oxide ⇌ Phenylacetaldehyde  (periplasm)

5252. Glycerol 1,2-cyclic phosphate 2-glycerophosphohydrolase (R02648_p)
   H2O + Glycerol 1,2-cyclic phosphate ⇌ DL-Glyceryl 1-phosphate  (periplasm)

5253. N-Acyl-D-glucosamine 2-epimerase (R02652_p)
   N-Acyl-D-glucosamine ⇌ N-Acyl-D-mannosamine  (periplasm)

5254. N-acyl-D-mannosamine:NAD+ 1-oxidoreductase (R02651_p)
   Nicotinamide adenine dinucleotide + N-Acyl-D-mannosamine ⇌ H+ + Nicotinamide adenine dinucleotide - reduced + N-Acyl-D-mannosaminolactone  (periplasm)

5255. rxn06211 (R02663_p)
   Isobutyryl-CoA ⇌ Branched chain fatty acid  (periplasm)

5256. rxn06336 (R03175_p)
   (S)-2-Methylbutanoyl-CoA ⇌ Branched chain fatty acid  (periplasm)

5257. rxn06587 (R04098_p)
   Isovaleryl-CoA ⇌ Branched chain fatty acid  (periplasm)

5258. 3-Hydroxyanthranilate:oxygen oxidoreductase (R02666_p)
   O2 + 3-Hydroxyanthranilate ⇌ h2o2 + 6-Imino-5-oxocyclohexa-1,3-dienecarboxylate  (periplasm)

5259. rxn01931 (R02669_p)
   3-Hydroxyanthranilate ⇌ CO2 + o-Aminophenol  (periplasm)

5260. 2-aminophenol:oxygen oxidoreductase (R08762_p)
   O2 + 2 o-Aminophenol ⇌ 2 H2O + 2 1,2-Benzoquinone monoimine  (periplasm)

5261. 6-iminocyclohexa-2,4-dienone oxidoreductase (dimerizing) (R08763_p)
   2 1,2-Benzoquinone monoimine ⇌ Isophenoxazine  (periplasm)

5262. rxn01952 (R02706_p)
   N-Acetyl-D-mannosamine + Phosphate ⇌ H2O + N-Acetyl-D-mannosamine 6-phosphate  (periplasm)

5263. (R)-10-Hydroxystearate 10-hydro-lyase (R02813_p)
   (R)-10-Hydroxystearate ⇌ H2O + Octadecenoate (n-C18:1)  (periplasm)

5264. 2-Amino-4-hydroxypteridine aminohydrolase (R02815_p)
   H2O + Pterin ⇌ NH3 + Lumazine  (periplasm)

5265. 2-Amino-4-hydroxypteridine:oxygen oxidoreductase (7-hydroxylating) (R02816_p)
   O2 + Pterin ⇌ Isoxanthopterin  (periplasm)

5266. rxn02027 (R02818_p)
   2-Amino-3-hydroxypropionic acid ⇌ Cysteine  (periplasm)

5267. Alditol:NAD+ 1-oxidoreductase (R02819_p)
   Nicotinamide adenine dinucleotide + Alditol ⇌ H+ + Nicotinamide adenine dinucleotide - reduced + Aldose  (periplasm)

5268. Alditol:NADP+ 1-oxidoreductase (R02820_p)
   Nicotinamide adenine dinucleotide phosphate + Alditol ⇌ H+ + Nicotinamide adenine dinucleotide phosphate - reduced + Aldose  (periplasm)

5269. Alkene,NADH:oxygen oxidoreductase (hydroxylating) (R02823_p)
   H+ + O2 + Nicotinamide adenine dinucleotide - reduced + Alkene ⇌ H2O + Nicotinamide adenine dinucleotide + Epoxide  (periplasm)

5270. epoxide hydrolase (R02822_p)
   H2O + Epoxide ⇌ 1,2-Ethanediol  (periplasm)

5271. Aliphatic amide hydro-lyase (R02826_p)
   Aliphatic amide ⇌ H2O + R-CN  (periplasm)

5272. Acetaldehyde oxime hydro-lyase (R02827_p)
   Aldoxime ⇌ H2O + R-CN  (periplasm)

5273. Monocarboxylic acid amide hydro-lyase (R02828_p)
   Monocarboxylic acid amide ⇌ H2O + R-CN  (periplasm)

5274. D-Aldose:NAD+ 1-oxidoreductase (R02847_p)
   Nicotinamide adenine dinucleotide + D-Aldose ⇌ H+ + Nicotinamide adenine dinucleotide - reduced + D-Aldonolactone  (periplasm)

5275. D-O-Phosphoserine phosphohydrolase (R02853_p)
   H2O + D-O-Phosphoserine ⇌ Phosphate + D-Serine  (periplasm)

5276. rxn06267 (R02876_p)
   sql ⇌ Hopanoid  (periplasm)

5277. Octane,reduced-rubredoxin:oxygen 1-oxidoreductase (R02879_p)
   O2 + Reduced rubredoxin + Octane ⇌ H2O + Oxidized rubredoxin + 1-Octanol  (periplasm)

5278. rxn06922 (R05489_p)
   O2 + Reduced rubredoxin + o-Xylene ⇌ H2O + Oxidized rubredoxin + 2-Methylbenzyl alcohol  (periplasm)

5279. rxn06923 (R05490_p)
   O2 + Reduced rubredoxin + p-Xylene ⇌ H2O + Oxidized rubredoxin + 4-Tolylcarbinol  (periplasm)

5280. rxn06924 (R05491_p)
   O2 + Reduced rubredoxin + m-Xylene ⇌ H2O + Oxidized rubredoxin + 3-methylbenzylalcohol  (periplasm)

5281. rubredoxin:superoxide oxidoreductase (R05743_p)
   2 H+ + Superoxide anion + Reduced rubredoxin ⇌ h2o2 + Oxidized rubredoxin  (periplasm)

5282. 1-Octanol:NAD+ oxidoreductase (R02878_p)
   Nicotinamide adenine dinucleotide + 1-Octanol ⇌ H+ + Nicotinamide adenine dinucleotide - reduced + 1-Octanal  (periplasm)

5283. 4,5alpha-dihydrocortisone:NADP+ delta4-oxidoreductase (R02892_p)
   Nicotinamide adenine dinucleotide phosphate + 4,5alpha-Dihydrocortisone ⇌ H+ + Nicotinamide adenine dinucleotide phosphate - reduced + Cortsn r  (periplasm)

5284. D-Iditol:NAD+ 2-oxidoreductase (R02896_p)
   Nicotinamide adenine dinucleotide + D-Iditol ⇌ H+ + Nicotinamide adenine dinucleotide - reduced + D-Sorbose  (periplasm)

5285. Phloretin 1,3,5-trihydroxy-benzenehydrolase (R02901_p)
   H2O + Phloretin ⇌ Phloretate + Phloroglucinol  (periplasm)

5286. ATP:rhodopsin phosphotransferase (R02903_p)
   ATP C10H12N5O13P3 + Rhodopsin ⇌ ADP C10H12N5O10P2 + Phosphorhodopsin  (periplasm)

5287. scytalone:NADP+ delta5-oxidoreductase (R02906_p)
   Nicotinamide adenine dinucleotide phosphate + Scytalone ⇌ H+ + Nicotinamide adenine dinucleotide phosphate - reduced + 1,3,6,8-Naphthalenetetrol  (periplasm)